A KEGG organism pathway
Organism: Acetobacterium malicum subsp. dehalogenans (Prokaryotes > Bacteria > Clostridia > Acetobacterium)
Derived from the reference map by orthology, which does not show that the pathway is active here.
Only part of this genome's gene assignments is listed here.

Reaction sequence 1 (genes listed for only part of it)
1. UMP <=> UDP. ATP + UMP <=> ADP + UDP (R00158, EC 2.7.4.22). Catalysed by uridylate kinase: pyrH (ACIUZZ_09290).
2. UDP <=> UTP. Reaction R00156.
3. UTP => CTP. ATP + UTP + Ammonia <=> ADP + Orthophosphate + CTP (R00571, EC 6.3.4.2). Catalysed by CTP synthase: ACIUZZ_02775. Alternatively: ATP + UTP + L-Glutamine + H2O <=> ADP + Orthophosphate + CTP + L-Glutamate (R00573, EC 6.3.4.2). Catalysed by CTP synthase: ACIUZZ_02775.
4. CTP <=> CDP. Reaction R00570.

Further reactions
  dUTP => dUMP. dUTP + H2O <=> dUMP + Diphosphate (R02100, EC 3.6.1.23). Catalysed by dUTP diphosphatase: dut (ACIUZZ_09350).
  dUMP => dTMP. 5,10-Methylenetetrahydrofolate + dUMP + NADPH + H+ <=> Tetrahydrofolate + dTMP + NADP+ (R06613, EC 2.1.1.148). Catalysed by thymidylate synthase (FAD): thyX (ACIUZZ_15050).
  N6-(1,2-Dicarboxyethyl)-AMP => AMP. N6-(1,2-Dicarboxyethyl)-AMP <=> Fumarate + AMP (R01083, EC 4.3.2.2). Catalysed by adenylosuccinate lyase: purB (ACIUZZ_09390).
  GMP <=> GDP. ATP + GMP <=> ADP + GDP (R00332, EC 2.7.4.8). Catalysed by guanylate kinase: gmk (ACIUZZ_11305).
  Adenine <=> AMP. AMP + Diphosphate <=> Adenine + 5-Phospho-alpha-D-ribose 1-diphosphate (R00190, EC 2.4.2.7). Catalysed by adenine phosphoribosyltransferase: ACIUZZ_11440.
  Adenine => Hypoxanthine. Adenine + H2O <=> Hypoxanthine + Ammonia (R01244, EC 3.5.4.2). Catalysed by adenine deaminase: ade (ACIUZZ_03890).
  Hypoxanthine => IMP. IMP + Diphosphate <=> Hypoxanthine + 5-Phospho-alpha-D-ribose 1-diphosphate (R01132, EC 2.4.2.8). Catalysed by hypoxanthine phosphoribosyltransferase: hpt (ACIUZZ_02725).
  Guanine => GMP. GMP + Diphosphate <=> Guanine + 5-Phospho-alpha-D-ribose 1-diphosphate (R01229, EC 2.4.2.22, 2.4.2.8). Catalysed by hypoxanthine phosphoribosyltransferase: hpt; xanthine phosphoribosyltransferase: ACIUZZ_05170.
  dGMP <=> dGDP. ATP + dGMP <=> ADP + dGDP (R02090, EC 2.7.4.8). Catalysed by guanylate kinase: gmk.
  Uracil => UMP. UMP + Diphosphate <=> Uracil + 5-Phospho-alpha-D-ribose 1-diphosphate (R00966, EC 2.4.2.9). Catalysed by uracil phosphoribosyltransferase: upp (ACIUZZ_13610).
  CMP <=> CDP. ATP + CMP <=> ADP + CDP (R00512, EC 2.7.4.25). Catalysed by CMP/dCMP kinase: cmk (ACIUZZ_15690).
  dCMP => dUMP. dCMP + H2O <=> dUMP + Ammonia (R01663, EC 3.5.4.12). Catalysed by dCMP deaminase: ACIUZZ_10165.
  dCMP <=> dCDP. ATP + dCMP <=> ADP + dCDP (R01665, EC 2.7.4.25). Catalysed by CMP/dCMP kinase: cmk.
  dCTP => dUTP. dCTP + H2O <=> dUTP + Ammonia (R02325, EC 3.5.4.13). Catalysed by dCTP deaminase: dcd (ACIUZZ_14170).
  Xanthine => Xanthosine 5'-phosphate. Xanthosine 5'-phosphate + Diphosphate <=> Xanthine + 5-Phospho-alpha-D-ribose 1-diphosphate (R02142, EC 2.4.2.22, 2.4.2.8). Catalysed by hypoxanthine phosphoribosyltransferase: hpt; xanthine phosphoribosyltransferase: ACIUZZ_05170.
  ATP => dATP. ATP + Formate <=> dATP + CO2 + H2O (R11634, EC 1.1.98.6). Catalysed by ribonucleoside-triphosphate reductase (formate): ACIUZZ_17865.
  GTP => dGTP. GTP + Formate <=> dGTP + CO2 + H2O (R11633, EC 1.1.98.6). Catalysed by ribonucleoside-triphosphate reductase (formate): ACIUZZ_17865.
  UTP => dUTP. UTP + Formate <=> dUTP + CO2 + H2O (R11635, EC 1.1.98.6). Catalysed by ribonucleoside-triphosphate reductase (formate): ACIUZZ_17865.
  CTP => dCTP. CTP + Formate <=> dCTP + CO2 + H2O (R11636, EC 1.1.98.6). Catalysed by ribonucleoside-triphosphate reductase (formate): ACIUZZ_17865.
  XTP => Xanthosine 5'-phosphate. XTP + H2O <=> Xanthosine 5'-phosphate + Diphosphate (R02720, EC 3.6.1.66). Catalysed by XTP/dITP diphosphohydrolase: rdgB (ACIUZZ_01510).
  dITP => 2'-Deoxyinosine 5'-phosphate. dITP + H2O <=> 2'-Deoxyinosine 5'-phosphate + Diphosphate (R03531, EC 3.6.1.66). Catalysed by XTP/dITP diphosphohydrolase: rdgB.

The pathway described above: Nucleotide metabolism - Acetobacterium malicum subsp. dehalogenans
KEGG pathway amaj01232
Class: Pathway map

Modules complete in this genome
  Adenine ribonucleotide biosynthesis, IMP => ADP,ATP (M00049)
